bin38.mdl (vicru93/Community-scale-metabolic-modelling-in-AD): genome-scale metabolic model of an organism or community that the file does not name
File bin38.mdl.xml in the GitHub repository vicru93/Community-scale-metabolic-modelling-in-AD.

The model has 954 reactions, 929 metabolites and 960 genes. Metabolites by compartment: cytosol 824, extracellular space 105.
The model file names no subsystems; reactions are grouped by the subsystem or pathway that their identifiers have in BiGG, VMH, KEGG or MetaCyc, so a group may be only a fragment of its pathway.

Subsystems (reactions, genes):
- Exchange and demand reactions: 107, 0
- Reactions with no subsystem: 92, 244
- Transport: 60, 49
- Purine metabolism: 59, 75
- Pyrimidine metabolism: 52, 63
- Fatty acid biosynthesis: 34, 28
- Glycerophospholipid metabolism: 28, 15
- Arginine and proline metabolism: 19, 28
- Lipopolysaccharide biosynthesis: 19, 32
- Cysteine and methionine metabolism: 18, 24
- Phenylalanine, tyrosine and tryptophan biosynthesis: 16, 35
- Glycolysis / Gluconeogenesis: 16, 35
- Glycine, serine and threonine metabolism: 15, 33
- Porphyrin and chlorophyll metabolism: 15, 0
- Nicotinate and nicotinamide metabolism: 14, 22
- Valine, leucine and isoleucine biosynthesis: 14, 18
- Folate biosynthesis: 13, 10
- Transport, extracellular: 13, 10
- Alanine, aspartate and glutamate metabolism: 13, 34
- Lysine biosynthesis: 13, 11
- Transport, Inner Membrane: 13, 9
- Histidine metabolism: 10, 21
- Terpenoid backbone biosynthesis: 10, 14
- Amino sugar and nucleotide sugar metabolism: 10, 16
- Pentose phosphate pathway: 10, 17
- Riboflavin metabolism: 9, 7
- One carbon pool by folate: 9, 13
- Fatty Acid Degradation: 9, 4
- Ubiquinone and other terpenoid-quinone biosynthesis: 9, 8
- Pantothenate and CoA biosynthesis: 8, 10
- Citrate cycle (TCA cycle): 7, 14
- Galactose metabolism: 7, 24
- Alternate Carbon Metabolism: 7, 16
- Thiamine metabolism: 7, 8
- Fatty acid elongation: 7, 2
- Peptidoglycan biosynthesis: 6, 8
- Fructose and mannose metabolism: 6, 16
- Vitamin B6 metabolism: 6, 10
- Murein Recycling: 6, 8
- Inorganic Ion Transport and Metabolism: 6, 5
- Cell Envelope Biosynthesis: 6, 4
- Cofactor and Prosthetic Group Biosynthesis: 6, 0
- Streptomycin biosynthesis: 5, 16
- Tryptophan metabolism: 5, 3
- Phenylalanine metabolism: 5, 15
- Starch and sucrose metabolism: 5, 6
- biotin biosynthesis I: 5, 7
- Valine, leucine and isoleucine degradation: 4, 4
- superpathway of chorismate metabolism: 4, 1
- Nitrogen metabolism: 4, 2
- Propanoate metabolism: 4, 9
- Sulfur metabolism: 4, 3
- Transport, Outer Membrane Porin: 4, 1
- Carotenoid biosynthesis: 3, 2
- Methane metabolism: 3, 4
- Glycerolipid metabolism: 3, 6
- Oxidative Phosphorylation: 3, 4
- Tyrosine metabolism: 3, 3
- D-Alanine metabolism: 3, 4
- Pyruvate metabolism: 3, 7
- Glyoxylate and dicarboxylate metabolism: 3, 4
- Transport, Mitochondrial: 3, 4
- Amino Acid Metabolism: 2, 4
- Pentose and glucuronate interconversions: 2, 8
- glycerol-3-phosphate to cytochrome bo oxidase electron transfer: 2, 2
- Taurine and hypotaurine metabolism: 2, 5
- Carbon fixation in photosynthetic organisms: 2, 6
- Aminobenzoate degradation: 2, 6
- Murein Biosynthesis: 2, 6
- Biotin metabolism: 2, 1
- Lysine degradation: 2, 2
- Respiration: 2, 2
- D-Glutamine and D-glutamate metabolism: 2, 6
- Glutathione metabolism: 2, 3
- molybdenum cofactor biosynthesis: 2, 4
- Butanoate metabolism: 2, 8
- beta-Alanine metabolism: 2, 4
- long-chain fatty acid activation: 2, 6
- Nucleotide Salvage Pathway: 2, 2
- superpathway of (Kdo)2-lipid A biosynthesis: 1, 2
- Lipid A-core biosynthesis (E. coli K-12): 1, 1
- Cysteine Metabolism: 1, 2
- Selenoamino acid metabolism: 1, 2
- Transport, Peroxisomal: 1, 2
- L-lysine biosynthesis I: 1, 2
- Synthesis and degradation of ketone bodies: 1, 2
- Purine and Pyrimidine Biosynthesis: 1, 2
- superoxide radicals degradation: 1, 2
- Oxidoreduction of electron transfer metabolites: 1, 2
- rubber biosynthesis: 1, 2
- Lipids: 1, 2
- heterolactic fermentation: 1, 2
- aerobic respiration I (cytochrome c): 1, 2
- enterobacterial common antigen biosynthesis: 1, 2
- pyruvate fermentation to hexanol (engineered): 1, 2
- Styrene degradation: 1, 2
- Nucleotide Metabolism: 1, 2
- Other Amino Acid Metabolism: 1, 2
- 9-decynoate biosynthesis: 1, 2
- sedoheptulose bisphosphate bypass: 1, 2
- Benzoate degradation: 1, 2
- pentose phosphate pathway (oxidative branch) I: 1, 2
- Fatty acid activation: 1, 6
- Xylene degradation: 1, 2
- hydrogen oxidation II (aerobic, NAD): 1, 2
- pyruvate fermentation to acetate and lactate I: 1, 2
- S-methyl-5'-thioadenosine degradation III: 1, 1
- thiamine diphosphate biosynthesis I (E. coli): 1, 2
- thioredoxin pathway: 1, 2
- glycogen degradation I: 1, 2
- thiazole component of thiamine diphosphate biosynthesis I: 1, 3
- Transport, Endoplasmic Reticular: 1, 0
- aminopropanol phosphate biosynthesis II: 1, 0
- L-lysine degradation VII: 1, 0
- Transport, Nuclear: 1, 0
- superpathway of phospholipid biosynthesis I (bacteria): 1, 0
- Fatty acid oxidation: 1, 0
- Fatty Acid Metabolism: 1, 0
- Citric Acid Cycle: 1, 0

Biomass reaction GramNegativeBiomass: 0.0121667 DNA + 0.544167 Protein + 0.191167 mRNA + 0.00160004 CoA + 0.00160004 ACP + 0.00160004 NAD + 0.00160004 NADP + 0.00160004 K+ + 0.00160004 Mg + 0.00160004 fe3 + 0.00160004 Ca2+ + 0.00160004 Cl- + 0.00160004 Co2+ + 0.00160004 Cu2+ + 0.00160004 FAD + 0.00160004 Fe2+ + 0.00160004 Mn2+ + 0.00160004 Sulfate + 0.00160004 Zn2+ + 0.00160004 Pyridoxal phosphate + 0.00160004 Riboflavin + 0.00160004 S-Adenosyl-L-methionine + 0.00160004 10-Formyltetrahydrofolate + 0.00160004 Tetrahydrofolate + 0.00160004 5-Methyltetrahydrofolate + 0.00160004 GSH + 0.00160004 Heme + 0.00160004 Siroheme + 0.00160004 Spermidine + 0.00160004 Putrescine + 0.00160004 TPP + 0.00160004 Ubiquinone-8 + 0.00160004 2-Demethylmenaquinone 8 + 0.00160004 Menaquinone 8 + 0.00160004 Calomide + 0.0248035 Stearoylcardiolipin (B. subtilis) + 0.0248035 Phosphatidylglycerol dioctadecanoyl + 0.0248035 phosphatidylethanolamine dioctadecanoyl + 0.0320793 Lauroyl-KDO2-lipid IV(A) + 0.0320793 Bactoprenyl diphosphate + 0.0320793 Peptidoglycan polymer (n subunits) + 40 ATP + 40 H2O => 0.00160004 apo-ACP + 39.9984 Phosphate + 0.00160004 Dimethylbenzimidazole + 0.00160004 Cobinamide + 0.0320793 Peptidoglycan polymer (n-1 subunits) + 40 ADP + 40 H+ + Biomass